Phenylobacterium-zucineum (paromita98/RECONSTRUCTION-OF-GENOME-SCALE-METABOLIC-MODEL): UDP-alpha-D-glucose biosynthesis I
Organism: Phenylobacterium zucineum
6 reactions and 1 gene.

1. UTP:alpha-D-glucose-1-phosphate uridylyltransferase (rxn00213_c0), EC 2.7.7.64, 2.7.7.9
   UTP + Glucose-1-phosphate ⇌ PPi + UDP-glucose  (cytosol)
   Genes: NC_011144_1_3386911_3387759

2. alpha-D-Glucose 1-phosphate 1,6-phosphomutase (rxn00704_c0), EC 5.4.2.2, 2.7.5.1
   Glucose-1-phosphate ⇌ D-glucose-6-phosphate  (cytosol)

3. D-Ribose 1,5-phosphomutase (rxn00778_c0), EC 5.4.2.2, 2.7.5.1
   Ribose 1-phosphate ⇌ ribose-5-phosphate  (cytosol)

4. alpha-D-Hexose 1-phosphate 1,6-phosphomutase (rxn02379_c0), EC 5.4.2.2, 2.7.5.1
   alpha-D-Hexose 1-phosphate ⇌ alpha-D-Hexose 6-phosphate  (cytosol)

5. alpha-D-glucose 1,6-phosphomutase (rxn12204_c0), EC 5.4.2.2, 2.7.5.1
   Glucose-1-phosphate ⇌ beta-D-Glucose 6-phosphate  (cytosol)

6. D-Ribose 1,5-phosphomutase (rxn15115_c0), EC 5.4.2.2, 2.7.5.1
   Ribose 1-phosphate ⇌ alpha-D-Ribose 5-phosphate  (cytosol)